Tryptophan metabolism in Gluconacetobacter diazotrophicus (strain ATCC 49037 / DSM 5601 / PAl5)
Subsystem of Path2Models BMID000000142599, a genome-scale metabolic model of Gluconacetobacter diazotrophicus (strain ATCC 49037 / DSM 5601 / PAl5). It holds 17 reactions and 19 genes.
The model assigns no subsystems; reactions are grouped by the KEGG pathway of their KEGG reaction, so a group may be only a fragment of its pathway. Arrows are two-way because the pipeline did not curate directions.

1. Acetyl-CoA:acetyl-CoA C-acetyltransferase (MNXR341_i), EC 2.3.1.16, 2.3.1.9
   CoA + acetoacetyl-CoA(4-) <-> 2 acetyl-CoA(4-)  (intracellular)
   Genes: bktB [Gdia_1951]
   KEGG R00238

2. R02670 (MNXR46091_i), EC 1.11.1.21, 1.11.1.6
   2 H(+) + 2 hydrogen peroxide + 2 superoxide + Cinnavalininate <-> 2 3-hydroxyanthranilate + 4 dioxygen  (intracellular)
   Genes: GDIA_RS02965 [Gdia_0604] or GDIA_RS06180 [Gdia_1244] or GDIA_RS07680 [Gdia_1539]
   KEGG R02670

3. 5-Hydroxykynurenamine:oxygen oxidoreductase(deaminating)(flavin-containing) (MNXR280_i), EC 1.4.3.4
   H2O + 5-hydroxykynurenamine + dioxygen <-> NH4(+) + H2O + hydrogen peroxide + quinoline-4,6-diol  (intracellular)
   Genes: GDIA_RS03465 [Gdia_0704]
   KEGG R04908

4. 3-Hydroxykynurenamine:oxygen oxidoreductase(deaminating)(flavin-containing) (MNXR54910_i), EC 1.4.3.4
   dioxygen + 3-Hydroxykynurenamine <-> NH4(+) + hydrogen peroxide + quinoline-4,8-diol  (intracellular)
   Genes: GDIA_RS03465 [Gdia_0704]
   KEGG R04907

5. 5-Hydroxytryptamine:oxygen oxidoreductase(deaminating)(flavin-containing) (MNXR276_i), EC 1.4.3.21, 1.4.3.22, 1.4.3.4
   H(+) + H2O + serotonin + dioxygen <-> H(+) + (5-hydroxyindol-3-yl)acetaldehyde + NH4(+) + hydrogen peroxide  (intracellular)
   Genes: GDIA_RS03465 [Gdia_0704]
   KEGG R02908

6. 5-Hydroxyindoleacetaldehyde:NAD+ oxidoreductase (MNXR275_i), EC 1.2.1.3
   2 H(+) + NADH(2-) + (5-hydroxyindol-3-yl)acetate <-> (5-hydroxyindol-3-yl)acetaldehyde + H2O + NAD(+)  (intracellular)
   Genes: amaB [Gdia_1201] or exaC [Gdia_1366] or GDIA_RS07710 [Gdia_1545] or exaC [Gdia_2370]
   KEGG R04903

7. 5-hydroxyindoleacetaldehyde:oxygen oxidoreductase (MNXR274_i), EC 1.2.3.1
   H(+) + (5-hydroxyindol-3-yl)acetate + hydrogen peroxide <-> (5-hydroxyindol-3-yl)acetaldehyde + H2O + dioxygen  (intracellular)
   Genes: amaB [Gdia_1201] or exaC [Gdia_1366] or GDIA_RS07710 [Gdia_1545] or exaC [Gdia_2370]
   KEGG R04904

8. Tryptamine:oxygen oxidoreductase(deaminating) (MNXR5148_i), EC 1.4.3.21, 1.4.3.22, 1.4.3.4
   H(+) + H2O + dioxygen + tryptaminium <-> H(+) + NH4(+) + hydrogen peroxide + indole-3-acetaldehyde  (intracellular)
   Genes: GDIA_RS03465 [Gdia_0704]
   KEGG R02173

9. 3-(indol-3-yl)pyruvate carboxy-lyase [(2-indol-3-yl)acetaldehyde-forming] (MNXR3106_i), EC 4.1.1.43, 4.1.1.74
   H(+) + 3-(indol-3-yl)pyruvate <-> CO(2) + indole-3-acetaldehyde  (intracellular)
   Genes: GDIA_RS11305 [Gdia_2242]
   KEGG R01974

10. 2-oxoadipate dehydrogenase complex (MNXR103_i), EC 1.2.1.52, 1.2.4.2, 1.8.1.4, 2.3.1.61
   CoA + 2-oxoadipate(2-) + NAD(+) <-> NADH(2-) + CO(2) + glutaryl-CoA(5-)  (intracellular)
   Genes: GDIA_RS10670 [Gdia_2118]
   KEGG R01933

11. L-tryptophan:oxygen 2-oxidoreductase (decarboxylating) (MNXR7538_i), EC 1.13.12.3
   dioxygen + L-tryptophan zwitterion <-> CO(2) + H2O + indole-3-acetamide  (intracellular)
   KEGG R00679

12. Indole-3-acetamide amidohydrolase (MNXR55042_i), EC 3.5.1.4
   H2O + indole-3-acetamide <-> NH4(+) + indole-3-acetate  (intracellular)
   Genes: GDIA_RS13830 [Gdia_2754] or MetaCyc_GJPS_591_MONOMER or MetaCyc_GJPS_2884_MONOMER
   KEGG R03096

13. Indole-3-acetaldehyde:NAD+ oxidoreductase (MNXR654_i), EC 1.2.1.3
   H2O + indole-3-acetaldehyde + NAD(+) <-> 2 H(+) + NADH(2-) + indole-3-acetate  (intracellular)
   Genes: amaB [Gdia_1201] or exaC [Gdia_1366] or GDIA_RS07710 [Gdia_1545] or exaC [Gdia_2370]
   KEGG R02678

14. 3-Indoleacetonitrile aminohydrolase (MNXR3912_i), EC 3.5.5.1
   H(+) + indole-3-acetonitrile + 2 H2O <-> H(+) + NH4(+) + indole-3-acetate  (intracellular)
   Genes: GDIA_RS08960 [Gdia_1775] or MetaCyc_GJPS_18_MONOMER or MetaCyc_GJPS_3805_MONOMER
   KEGG R03093

15. Indole-3-acetamide hydro-lyase (MNXR15529_i), EC 4.2.1.84
   indole-3-acetamide <-> indole-3-acetonitrile + H2O  (intracellular)
   Genes: MetaCyc_GJPS_3805_MONOMER
   KEGG R04020

16. R04293 (MNXR4558_i)
   H2O + quinolinate(2-) <-> cis,cis-2-amino-3-(3-oxoprop-1-enyl)but-2-enedioate  (intracellular)
   KEGG R04293

17. (S)-3-Hydroxybutanoyl-CoA hydro-lyase (MNXR1863_i), EC 4.2.1.-, 4.2.1.116, 4.2.1.17, 4.2.1.55
   H2O + crotonoyl-CoA(4-) <-> (S)-3-hydroxybutanoyl-CoA(4-)  (intracellular)
   Genes: MetaCyc_GJPS_326_MONOMER or MetaCyc_GJPS_686_MONOMER or MetaCyc_GJPS_1265_MONOMER
   KEGG R03026

Genes: bktB, GDIA_RS02965, GDIA_RS06180, GDIA_RS07680, GDIA_RS11305, GDIA_RS03465, GDIA_RS10670, amaB, exaC, GDIA_RS07710, GDIA_RS13830, MetaCyc_GJPS_591_MONOMER, MetaCyc_GJPS_2884_MONOMER, GDIA_RS08960, MetaCyc_GJPS_18_MONOMER, MetaCyc_GJPS_3805_MONOMER, MetaCyc_GJPS_326_MONOMER, MetaCyc_GJPS_686_MONOMER, MetaCyc_GJPS_1265_MONOMER